One subsystem of AGORA2 Streptococcus agalactiae GB00984, a genome-scale metabolic model of Streptococcus agalactiae GB00984, version 2.01: 3 reactions and 5 genes.

- H2O + NAD+ + trans-Citral <-> Geranic acid + 2 H+ + NADH in the cytosol. geranial:NAD+ oxidoreductase, encoded by SAG0375_RS121535 or WP_000542446.1.
- 3-Hydroxy-5-methylhex-4-enoyl-CoA + NAD+ <-> 5-Methyl-3-oxo-4-hexenoyl-CoA + H+ + NADH in the cytosol. 3-hydroxy-5-methylhex-4-enoyl-CoA:NAD+ oxidoreductase, encoded by SAG0375_RS113870.
- 3-Hydroxy-3-(4-methylpent-3-en-1-yl)glutaryl-CoA <-> 7-Methyl-3-oxo-6-octenoyl-CoA + Acetate in the cytosol. 3-hydroxy-3-(4-methylpent-3-en-1-yl)glutaryl-CoA acetate-lyase, encoded by SAG0375_RS117235 or WP_000654092.1.

Subsystem: Geraniol degradation